biotin-carboxyl carrier protein assembly in an organism or community that the file does not name
Subsystem of Bl_obeum_A2162 (cumbof/muODE), a genome-scale metabolic model of an organism or community that the file does not name. It holds 3 reactions and 3 genes.

- Acetyl-CoA + carboxybiotin -> Malonyl-CoA + BIOT in the cytosol. Acetyl-CoA carbon-dioxide ligase (EC 2.1.3.15), encoded by NZ_DS483517_1_381 and NZ_DS483517_1_382.
- ATP + H2CO3 + Holo-[carboxylase] -> H+ + ADP + Phosphate + Carboxybiotin-carboxyl-carrier protein in the cytosol. biotin-carboxyl-carrier-protein:carbon-dioxide ligase (ADP-forming) (EC 6.3.4.14), encoded by NZ_DS483517_1_380.
- Acetyl-CoA + Carboxybiotin-carboxyl-carrier protein -> Malonyl-CoA + Holo-[carboxylase] in the cytosol. Acetyl-CoA:carbon-dioxide ligase (ADP-forming) (EC 2.1.3.15), encoded by NZ_DS483517_1_381 and NZ_DS483517_1_382.

Genes: NZ_DS483517_1_381, NZ_DS483517_1_382, NZ_DS483517_1_380